Thiamine metabolism in Enterococcus faecalis 7330259 5
Subsystem of AGORA2 Enterococcus faecalis 7330259 5, a genome-scale metabolic model of Enterococcus faecalis 7330259 5, version 2.01. It holds 9 reactions and 10 genes.

1. tRNA uracil 4-sulfurtransferase
   Adenylyl-[ThiS protein] + S-sulfanylcysteine-[IscS protein] + NADPH ⇌ AMP + HS-[IscS protein] + NADP+ + Thiocarboxy-[ThiS protein]  (cytosol)
   Genes: 1151202.3.1539_15.peg

2. thiazole phosphate synthesis
   ATP + L-cysteine + 1-deoxy-D-xylulose 5-phosphate + L-tyrosine → 4-Hydroxy-benzyl alcohol + 4-Methyl-5-(2-phosphoethyl)-thiazole + L-alanine + AMP + CO2 + H2O + H+ + Diphosphate  (cytosol)
   Genes: unknown gene and (Q9Y_RS07885 or Q9Y_RS09635) and unknown genes
   MetaNetX MNXR69971

3. thiamine-phosphate diphosphorylase, EC 2.5.1.3
   2-Methyl-4-amino-5-hydroxymethylpyrimidine diphosphate + 4-Methyl-5-(2-phosphoethyl)-thiazole + H+ → Diphosphate + Thiamin monophosphate  (cytosol)
   Genes: Q9Y_RS10595
   MetaNetX MNXR55960

4. Thiamine-phosphate diphosphorylase
   2-Methyl-4-amino-5-hydroxymethylpyrimidine diphosphate + 4-Methyl-5-[2-(phosphonooxy)ethyl]-1,3-thiazole-2-carboxylate + 2 H+ ⇌ CO2 + Diphosphate + Thiamin monophosphate  (cytosol)
   Genes: 1151202.3.1379_5.peg

5. Thiamin Pyrophosphokinase (Ec 2.7.6.2)
   ATP + Thiamin → AMP + H+ + Thiamine diphosphate  (cytosol)
   Genes: Q9Y_RS12150
   KEGG R00619; MetaNetX MNXR104886

6. thiaminase, EC 3.5.99.2
   H2O + Thiamin → 4-Amino-5-hydroxymethyl-2-methylpyrimidine + 4-Methyl-5-(2-hydroxyethyl)-thiazole + H+  (cytosol)
   Genes: Q9Y_RS10550
   MetaNetX MNXR5106

7. hydroxymethylpyrimidine kinase (ATP), EC 2.7.1.49
   4-Amino-5-hydroxymethyl-2-methylpyrimidine + ATP → 4-Amino-2-methyl-5-phosphomethylpyrimidine + ADP + H+  (cytosol)
   Genes: Q9Y_RS10590
   MetaNetX MNXR2985

8. phosphomethylpyrimidine kinase, EC 2.7.4.7
   4-Amino-2-methyl-5-phosphomethylpyrimidine + ATP → 2-Methyl-4-amino-5-hydroxymethylpyrimidine diphosphate + ADP  (cytosol)
   Genes: 1151202.3.1378_18.peg
   MetaNetX MNXR69768

9. hydroxyethylthiazole kinase, EC 2.7.1.50
   4-Methyl-5-(2-hydroxyethyl)-thiazole + ATP → 4-Methyl-5-(2-phosphoethyl)-thiazole + ADP + H+  (cytosol)
   Genes: Q9Y_RS10600
   MetaNetX MNXR2946

Genes: Q9Y_RS10600, Q9Y_RS10590, 1151202.3.1378_18.peg, 1151202.3.1539_15.peg, Q9Y_RS07885, Q9Y_RS09635, Q9Y_RS12150, Q9Y_RS10550, Q9Y_RS10595, 1151202.3.1379_5.peg